A KEGG organism pathway
Organism: Methanosarcina mazei Tuc01 (Prokaryotes > Archaea > Methanobacteriota > Methanosarcina)
Genes are placed on KEGG's reference pathway by orthology. The organism may not use every step.

Reaction sequence 1
1. Acetyl-CoA <=> Acetyl phosphate. Acetyl-CoA + Orthophosphate <=> CoA + Acetyl phosphate (R00230, EC 2.3.1.8). Catalysed by phosphate acetyltransferase: MmTuc01_0509.
2. Acetyl phosphate <=> Acetate. ATP + Acetate <=> ADP + Acetyl phosphate (R00315, EC 2.7.2.1). Catalysed by acetate kinase: MmTuc01_0508.

Reaction sequence 2
1. Phosphoenolpyruvate + CO2 => Oxaloacetate. Orthophosphate + Oxaloacetate <=> H2O + Phosphoenolpyruvate + CO2 (R00345, EC 4.1.1.31). Catalysed by phosphoenolpyruvate carboxylase: MmTuc01_3308.
2. Oxaloacetate <=> (S)-Malate. (S)-Malate + NAD+ <=> Oxaloacetate + NADH + H+ (R00342, EC 1.1.1.37). Catalysed by malate dehydrogenase: MmTuc01_2047.

Further reactions
  Pyruvate <=> Acetyl-CoA. 2 Reduced ferredoxin + Acetyl-CoA + CO2 + 2 H+ <=> 2 Oxidized ferredoxin + Pyruvate + CoA (R01196, EC 1.2.7.1, 1.2.7.11). Catalysed by pyruvate ferredoxin oxidoreductase alpha subunit: MmTuc01_1387; pyruvate ferredoxin oxidoreductase beta subunit: MmTuc01_1386; pyruvate ferredoxin oxidoreductase delta subunit: MmTuc01_1388; pyruvate ferredoxin oxidoreductase gamma subunit: MmTuc01_1389; 2-oxoglutarate/2-oxoacid ferredoxin oxidoreductase subunit alpha: MmTuc01_0428; 2-oxoglutarate/2-oxoacid ferredoxin oxidoreductase subunit beta: MmTuc01_0427.
  Pyruvate <=> Phosphoenolpyruvate. ATP + Pyruvate + Orthophosphate <=> AMP + Phosphoenolpyruvate + Diphosphate (R00206, EC 2.7.9.1). Catalysed by pyruvate, orthophosphate dikinase: MmTuc01_1846.
  Pyruvate <=> Phosphoenolpyruvate. ATP + Pyruvate + H2O <=> AMP + Phosphoenolpyruvate + Orthophosphate (R00199, EC 2.7.9.2). Catalysed by pyruvate, water dikinase: MmTuc01_2782.
  Phosphoenolpyruvate => Pyruvate. ATP + Pyruvate <=> ADP + Phosphoenolpyruvate (R00200, EC 2.7.1.40). Catalysed by pyruvate kinase: MmTuc01_0736.
  Acetyl phosphate => Acetate. Acetyl phosphate + H2O <=> Acetate + Orthophosphate (R00317, EC 3.6.1.7). Catalysed by acylphosphatase: MmTuc01_2826.
  Acetate <=> Acetyl-CoA. ATP + Acetate + CoA <=> ADP + Acetyl-CoA + Orthophosphate (R00229, EC 6.2.1.13). Catalysed by acetate---CoA ligase (ADP-forming) subunit alpha: MmTuc01_0363; acetate---CoA ligase (ADP-forming) subunit beta: MmTuc01_0507.
  Acetate <=> Acetyl adenylate. ATP + Acetate <=> Diphosphate + Acetyl adenylate (R00316, EC 6.2.1.1). Catalysed by acetyl-CoA synthetase: MmTuc01_3276.
  Acetyl adenylate <=> Acetyl-CoA. Acetyl adenylate + CoA <=> AMP + Acetyl-CoA (R00236, EC 6.2.1.1). Catalysed by acetyl-CoA synthetase: MmTuc01_3276.
  Acetyl-CoA => Acetoacetyl-CoA. 2 Acetyl-CoA <=> CoA + Acetoacetyl-CoA (R00238, EC 2.3.1.9). Catalysed by acetyl-CoA C-acetyltransferase: MmTuc01_0896.
  Acetyl-CoA => (R)-2-Hydroxybutane-1,2,4-tricarboxylate. Acetyl-CoA + H2O + 2-Oxoglutarate <=> (R)-2-Hydroxybutane-1,2,4-tricarboxylate + CoA (R00271, EC 2.3.3.14). Catalysed by methanogen homocitrate synthase: MmTuc01_2834.
  (S)-Malate <=> Pyruvate. (S)-Malate + NAD+ <=> Pyruvate + CO2 + NADH + H+ (R00214, EC 1.1.1.38). Catalysed by malate dehydrogenase (oxaloacetate-decarboxylating): MmTuc01_2693.
  Pyruvate => Oxaloacetate. ATP + Pyruvate + HCO3- <=> ADP + Orthophosphate + Oxaloacetate (R00344, EC 6.4.1.1). Catalysed by pyruvate carboxylase subunit A: MmTuc01_1907; pyruvate carboxylase subunit B: MmTuc01_1906.
  Acetyl-CoA => alpha-Isopropylmalate. alpha-Isopropylmalate + CoA <=> Acetyl-CoA + 3-Methyl-2-oxobutanoic acid + H2O (R01213, EC 2.3.3.13). Catalysed by 2-isopropylmalate synthase: MmTuc01_1330.
  Phosphoenolpyruvate => Pyruvate. Nucleoside triphosphate + Pyruvate <=> NDP + Phosphoenolpyruvate (R02320, EC 2.7.1.40). Catalysed by pyruvate kinase: MmTuc01_0736.
  (S)-Malate <=> Fumarate. (S)-Malate <=> Fumarate + H2O (R01082, EC 4.2.1.2). Catalysed by fumarate hydratase subunit alpha: MmTuc01_3146; fumarate hydratase subunit beta: MmTuc01_3147.
  (S)-Lactate <=> (R)-Lactate (R01450, EC 5.1.2.1). Catalysed by lactate racemase: MmTuc01_2350.
  Ethanol <=> Acetaldehyde. Ethanol + NAD+ <=> Acetaldehyde + NADH + H+ (R00754, EC 1.1.1.1). Catalysed by alcohol dehydrogenase: MmTuc01_2815.
  (R)-S-Lactoylglutathione => (R)-Lactate. (R)-S-Lactoylglutathione + H2O <=> Glutathione + (R)-Lactate (R01736, EC 3.1.2.6). Catalysed by hydroxyacylglutathione hydrolase: MmTuc01_3011, MmTuc01_1332.
  (R)-S-Lactoylglutathione <=> Methylglyoxal. (R)-S-Lactoylglutathione <=> Glutathione + Methylglyoxal (R02530, EC 4.4.1.5). Catalysed by lactoylglutathione lyase: MmTuc01_2601.

Compounds on the reference map, across all species
Pyruvate; Acetyl-CoA; Acetate; Oxaloacetate; Succinate; Formate; Thiamin diphosphate; Phosphoenolpyruvate; Malonyl-CoA; Acetaldehyde; Fumarate; (S)-Malate; (S)-Lactate; Acetyl phosphate; (R)-Lactate; Acetoacetyl-CoA; (S)-Lactaldehyde; Ethanol; Methylglyoxal; (R)-Lactaldehyde; (R)-2-Hydroxybutane-1,2,4-tricarboxylate; (R)-2-Ethylmalate; alpha-Isopropylmalate; Acetylenedicarboxylate; (R)-S-Lactoylglutathione; 2-Hydroxyethylenedicarboxylate; 2-(alpha-Hydroxyethyl)thiamine diphosphate; Acetyl adenylate; 2-Propylmalate; Enzyme N6-(lipoyl)lysine; Enzyme N6-(dihydrolipoyl)lysine; [Dihydrolipoyllysine-residue acetyltransferase] S-acetyldihydrolipoyllysine

This pathway is Pyruvate metabolism - Methanosarcina mazei Tuc01.
KEGG pathway mmaz00620
Class: Metabolism > Carbohydrate metabolism

Modules complete in this genome
  Phosphate acetyltransferase-acetate kinase pathway, acetyl-CoA => acetate (M00579)
  CAM (Crassulacean acid metabolism), dark (M00168)
  Pyruvate oxidation, pyruvate => acetyl-CoA (M00307)

Related pathways
  Glycolysis / Gluconeogenesis; Citrate cycle (TCA cycle); Fatty acid biosynthesis; Alanine, aspartate and glutamate metabolism; Glycine, serine and threonine metabolism; Valine, leucine and isoleucine biosynthesis; Lysine biosynthesis; Glyoxylate and dicarboxylate metabolism; Propanoate metabolism; Butanoate metabolism; Nicotinate and nicotinamide metabolism
